heat_YPD_2 (sysyboom/iCNG99): genome-scale metabolic model of an organism or community that the file does not name
File heat_YPD_2.mat in the GitHub repository sysyboom/iCNG99.

The model has 3407 reactions, 3379 metabolites and 0 genes. Metabolites by compartment: cytosol 1699, mitochondrion 671, ex 291, nucleus 283, er 208, compartment p 199, Golgi apparatus 23, unstated 5.
The model file names no subsystems; reactions are grouped by the subsystem or pathway that their identifiers have in BiGG, VMH, KEGG or MetaCyc, so a group may be only a fragment of its pathway.

Subsystems (reactions, genes):
- Transport: 732, 0
- Reactions with no subsystem: 427, 0
- Exchange and demand reactions: 181, 0
- Purine metabolism: 95, 0
- Pyrimidine metabolism: 80, 0
- Metabolism of xenobiotics by cytochrome P450: 79, 0
- Fatty acid biosynthesis: 74, 0
- Sphingolipid metabolism: 65, 0
- Arginine and proline metabolism: 62, 0
- Cysteine and methionine metabolism: 52, 0
- Glycerophospholipid metabolism: 46, 0
- Fatty acid elongation: 42, 0
- Glycine, serine and threonine metabolism: 41, 0
- Valine, leucine and isoleucine degradation: 41, 0
- Alanine, aspartate and glutamate metabolism: 40, 0
- Tryptophan metabolism: 40, 0
- Fatty Acid Degradation: 38, 0
- One carbon pool by folate: 38, 0
- Tyrosine metabolism: 37, 0
- Aminoacyl-tRNA biosynthesis: 36, 0
- Steroid biosynthesis: 32, 0
- Phenylpropanoid biosynthesis: 32, 0
- Retinol metabolism: 31, 0
- Glycolysis / Gluconeogenesis: 31, 0
- Inositol phosphate metabolism: 30, 0
- Starch and sucrose metabolism: 30, 0
- Pentose and glucuronate interconversions: 28, 0
- Glycerolipid metabolism: 27, 0
- Vitamin B6 metabolism: 26, 0
- Histidine metabolism: 26, 0
- Glutathione metabolism: 26, 0
- Steroid hormone biosynthesis: 26, 0
- Nicotinate and nicotinamide metabolism: 25, 0
- Porphyrin and chlorophyll metabolism: 24, 0
- Cyanoamino acid metabolism: 23, 0
- Fructose and mannose metabolism: 23, 0
- Riboflavin metabolism: 22, 0
- Terpenoid backbone biosynthesis: 22, 0
- Lysine degradation: 21, 0
- Phenylalanine, tyrosine and tryptophan biosynthesis: 19, 0
- Citrate cycle (TCA cycle): 18, 0
- Pentose phosphate pathway: 18, 0
- Galactose metabolism: 18, 0
- N-Glycan biosynthesis: 18, 0
- Drug metabolism - cytochrome P450: 18, 0
- Sesquiterpenoid and triterpenoid biosynthesis: 18, 0
- Biosynthesis of unsaturated fatty acids: 17, 0
- Selenocompound metabolism: 17, 0
- Pantothenate and CoA biosynthesis: 16, 0
- Phenylalanine metabolism: 16, 0
- Pyruvate metabolism: 15, 0
- Folate biosynthesis: 15, 0
- Chlorocyclohexane and chlorobenzene degradation: 14, 0
- Thiamine metabolism: 14, 0
- beta-Alanine metabolism: 13, 0
- Glyoxylate and dicarboxylate metabolism: 13, 0
- Ascorbate and aldarate metabolism: 13, 0
- Valine, leucine and isoleucine biosynthesis: 13, 0
- Glucosinolate biosynthesis: 13, 0
- Lysine biosynthesis: 12, 0
- Ether lipid metabolism: 12, 0
- Ubiquinone and other terpenoid-quinone biosynthesis: 12, 0
- Drug metabolism - other enzymes: 12, 0
- alpha-Linolenic acid metabolism: 11, 0
- Primary bile acid biosynthesis: 11, 0
- Amino sugar and nucleotide sugar metabolism: 11, 0
- Betalain biosynthesis: 11, 0
- Propanoate metabolism: 10, 0
- Sulfur metabolism: 9, 0
- Methane metabolism: 9, 0
- Nitrogen metabolism: 9, 0
- Glycosylphosphatidylinositol (GPI)-anchor biosynthesis: 9, 0
- Limonene and pinene degradation: 8, 0
- Arachidonic acid metabolism: 8, 0
- Aminobenzoate degradation: 8, 0
- inositol diphosphates biosynthesis: 8, 0
- Naphthalene degradation: 7, 0
- Insect hormone biosynthesis: 6, 0
- Streptomycin biosynthesis: 6, 0
- Linoleic acid metabolism: 6, 0
- Benzoate degradation: 6, 0
- Biotin metabolism: 5, 0
- Aflatoxin biosynthesis: 5, 0
- Indole alkaloid biosynthesis: 5, 0
- Glycosaminoglycan degradation: 4, 0
- D-Arginine and D-ornithine metabolism: 4, 0
- Tropane, piperidine and pyridine alkaloid biosynthesis: 4, 0
- Caprolactam degradation: 4, 0
- Geraniol degradation: 4, 0
- Fluorobenzoate degradation: 4, 0
- Carbon fixation in photosynthetic organisms: 3, 0
- Phosphonate and phosphinate metabolism: 3, 0
- Taurine and hypotaurine metabolism: 3, 0
- Various types of N-glycan biosynthesis: 3, 0
- 2'-deoxymugineic acid phytosiderophore biosynthesis: 3, 0
- NADH repair: 3, 0
- Synthesis and degradation of ketone bodies: 3, 0
- Monoterpenoid biosynthesis: 3, 0
- Butanoate metabolism: 3, 0
- Styrene degradation: 3, 0
- 4-hydroxyphenylacetate degradation: 3, 0
- arachidonate metabolites biosynthesis: 3, 0
- Rapoport-Luebering glycolytic shunt: 2, 0
- Chloroalkane and chloroalkene degradation: 2, 0
- rosmarinic acid biosynthesis I: 2, 0
- Penicillin and cephalosporin biosynthesis: 2, 0
- superoxide radicals degradation: 2, 0
- Other types of O-glycan biosynthesis: 2, 0
- Lipoic acid metabolism: 2, 0
- Fatty Acid Metabolism: 2, 0
- ascorbate glutathione cycle: 2, 0
- spermine and spermidine degradation I: 2, 0
- NADPH repair (prokaryotes): 2, 0
- Toluene degradation: 2, 0
- L-tryptophan degradation XI (mammalian, via kynurenine): 2, 0
- Isoquinoline alkaloid biosynthesis: 2, 0
- (aminomethyl)phosphonate degradation: 2, 0
- ketogluconate metabolism: 1, 0
- heterolactic fermentation: 1, 0
- superpathway of ergosterol biosynthesis I: 1, 0
- Biosynthesis of ansamycins: 1, 0
- pyridoxal 5'-phosphate biosynthesis II: 1, 0
- D-Glutamine and D-glutamate metabolism: 1, 0
- Glycosphingolipid biosynthesis - ganglio series: 1, 0
- dehydro-D-arabinono-1,4-lactone biosynthesis: 1, 0
- Carotenoid biosynthesis: 1, 0
- superpathway of branched chain amino acid biosynthesis: 1, 0
- NADPH repair (eukaryotes): 1, 0
- superpathway of seleno-compound metabolism: 1, 0
- unsaturated, even numbered fatty acid beta-oxidation: 1, 0
- Caffeine metabolism: 1, 0
- N6-L-threonylcarbamoyladenosine37-modified tRNA biosynthesis: 1, 0
- base-degraded thiamine salvage: 1, 0
- C5-Branched dibasic acid metabolism: 1, 0
- pentose phosphate pathway (oxidative branch) I: 1, 0
- acetyl-CoA fermentation to butanoate II: 1, 0
- trehalose degradation V: 1, 0
- Flavonoid biosynthesis: 1, 0
- 1,2-propanediol biosynthesis from lactate (engineered): 1, 0
- parkeol biosynthesis: 1, 0
- pyruvate fermentation to acetate and lactate I: 1, 0
- Dioxin degradation: 1, 0
- Polycyclic aromatic hydrocarbon degradation: 1, 0
- aminopropanol phosphate biosynthesis II: 1, 0
- Biosynthesis of type II polyketide products: 1, 0
- echinatin biosynthesis: 1, 0
- Nitrotoluene degradation: 1, 0
- alliin metabolism: 1, 0
- Steroid degradation: 1, 0
- (+)-camphor degradation: 1, 0
- methanol oxidation to carbon dioxide: 1, 0

Biomass reaction biomass1: 0.145 R + 0.419 Pro + 0.106 Li + 59.276 H2O + 0.0276 D + 0.024 Co + 0.278 Car + 59.276 ATP => 59.276 Phosphate + 59.276 H+ + Bio1 + 59.276 ADP

Biomass reaction biomass2: 0.145 R + 0.419 Pro + 0.106 Li + 59.276 H2O + 0.0276 D + 0.024 Co + 0.2502 Car + 0.0278 Cap + 59.276 ATP => 59.276 Phosphate + 59.276 H+ + Bio2 + 59.276 ADP